One subsystem of Achromobacter xylosoxidans JMCD_G1432 (cristalzucsd/Achromobacter_xylosoxidans), a genome-scale metabolic model of Achromobacter xylosoxidans: 8 reactions and 11 genes.
The model file names no subsystems; reactions are grouped by the subsystem or pathway that their identifiers have in BiGG, VMH, KEGG or MetaCyc, so a group may be only a fragment of its pathway.

1. Isocitrate lyase, EC 4.1.3.1
   Isocitrate -> Glyoxylate + Succinate  (cytoplasm)
   Genes: fig|222.466.peg.2878
   Rhea 13248, 13245; KEGG R00479; MetaNetX MNXR100789

2. Malate synthase, EC 2.3.3.9
   Acetyl-CoA + Glyoxylate + H2O -> H+ + L-Malate + CoA  (cytoplasm)
   Genes: fig|222.466.peg.1173
   Rhea 18181, 18182; KEGG R00472; MetaNetX MNXR101347

3. Malic enzyme (NAD), EC 1.1.1.38, 1.1.1.39
   NAD+ + L-Malate -> Pyruvate + NADH + CO2  (cytoplasm)
   Genes: fig|222.466.peg.6677 or fig|222.466.peg.4894
   Rhea 12655, 12654; KEGG R00214; MetaNetX MNXR101446

4. Malic enzyme (NADP), EC 1.1.1.40
   L-Malate + NADP+ -> NADPH + Pyruvate + CO2  (cytoplasm)
   Genes: fig|222.466.peg.6665 or fig|222.466.peg.2530 or fig|222.466.peg.2344
   Rhea 18255, 18256; KEGG R00216; MetaNetX MNXR101443

5. Inorganic triphosphatase, EC 3.6.1.25
   Inorganic triphosphate + H2O -> H+ + Phosphate + Diphosphate  (cytoplasm)
   Genes: fig|222.466.peg.2696 or fig|222.466.peg.5244
   Rhea 14158, 14160; KEGG R00138; MetaNetX MNXR103069

6. Inorganic diphosphatase, EC 3.6.1.1
   Diphosphate + H2O -> H+ + 2 Phosphate  (cytoplasm)
   Rhea 24577, 24576; KEGG R00004; MetaNetX MNXR100808

7. Phosphoenolpyruvate carboxykinase, EC 4.1.1.49
   ATP + Oxaloacetate -> Phosphoenolpyruvate + ADP + CO2  (cytoplasm)
   Genes: fig|222.466.peg.5770
   Rhea 18620, 18618; KEGG R00341; MetaNetX MNXR103099

8. Phosphoenolpyruvate carboxylase, EC 4.1.1.31
   Phosphoenolpyruvate + H2O + CO2 -> H+ + Phosphate + Oxaloacetate  (cytoplasm)
   Genes: fig|222.466.peg.1567
   Rhea 23073, 23072; KEGG R00345; MetaNetX MNXR103096

Genes: fig|222.466.peg.5770, fig|222.466.peg.6677, fig|222.466.peg.4894, fig|222.466.peg.2878, fig|222.466.peg.1567, fig|222.466.peg.1173, fig|222.466.peg.6665, fig|222.466.peg.2530, fig|222.466.peg.2344, fig|222.466.peg.2696, fig|222.466.peg.5244

Subsystem: Anaplerotic Reactions